Pathway: Biosynthesis of secondary metabolites - Rhizobium etli bv. mimosae Mim1 (part 2 of 3)
KEGG pathway rel01110
Organism: Rhizobium etli bv. mimosae Mim1 (Prokaryotes > Bacteria > Alphaproteobacteria > Rhizobium)
The steps and any description are KEGG's general ones. This genome's genes are matched to them by orthology.

## Ubiquinone biosynthesis, prokaryotes, chorismate (+ polyprenyl-PP) => ubiquinol (module M00117, partly present)
(5) 2-Polyprenyl-6-hydroxyphenol <=> 2-Polyprenyl-6-methoxyphenol. 2-Polyprenyl-6-hydroxyphenol + S-Adenosyl-L-methionine <=> 2-Polyprenyl-6-methoxyphenol + S-Adenosyl-L-homocysteine (R08769, EC 2.1.1.222). Catalysed by 2-polyprenyl-6-hydroxyphenyl methylase / 3-demethylubiquinone-9 3-methyltransferase: ubiG (REMIM1_CH03841).
(6) 2-Polyprenyl-6-methoxyphenol <=> 2-Methoxy-6-all-trans-polyprenyl-1,4-benzoquinol. 2-Polyprenyl-6-methoxyphenol + Oxygen <=> 2-Methoxy-6-all-trans-polyprenyl-1,4-benzoquinol + H2O (R12658, EC 1.14.13.-). Catalysed by 2-octaprenyl-6-methoxyphenol hydroxylase: REMIM1_CH02021, REMIM1_CH04069.
(7) 2-Methoxy-6-all-trans-polyprenyl-1,4-benzoquinol <=> 5-Methoxy-2-methyl-3-(all-trans-polyprenyl)benzene-1,4-diol. S-Adenosyl-L-methionine + 2-Methoxy-6-all-trans-polyprenyl-1,4-benzoquinol <=> S-Adenosyl-L-homocysteine + 5-Methoxy-2-methyl-3-(all-trans-polyprenyl)benzene-1,4-diol (R09737, EC 2.1.1.201). Catalysed by demethylmenaquinone methyltransferase / 2-methoxy-6-polyprenyl-1,4-benzoquinol methylase: ubiE (REMIM1_CH00360).
(8) 5-Methoxy-2-methyl-3-(all-trans-polyprenyl)benzene-1,4-diol <=> 3-Demethylubiquinol. Reaction R12067. No gene is listed for this step.
(9) 3-Demethylubiquinol <=> Ubiquinol. S-Adenosyl-L-methionine + 3-Demethylubiquinol <=> S-Adenosyl-L-homocysteine + Ubiquinol (R12657, EC 2.1.1.64). Catalysed by 2-polyprenyl-6-hydroxyphenyl methylase / 3-demethylubiquinone-9 3-methyltransferase: ubiG.

## Ornithine-ammonia cycle (module M00978, partly present)
(1) Ammonia <=> L-Glutamine. ATP + L-Glutamate + Ammonia <=> ADP + Orthophosphate + L-Glutamine (R00253, EC 6.3.1.2). Catalysed by glutamine synthetase: REMIM1_CH00719, REMIM1_CH01322, glnA (REMIM1_CH02110), REMIM1_CH02937, glnII (REMIM1_CH03153).
(2) L-Glutamine <=> Carbamoyl phosphate. 2 ATP + L-Glutamine + HCO3- + H2O <=> 2 ADP + Orthophosphate + L-Glutamate + Carbamoyl phosphate (R00575, EC 6.3.5.5). Catalysed by carbamoyl-phosphate synthase large subunit: carB (REMIM1_CH03005); carbamoyl-phosphate synthase small subunit: carA (REMIM1_CH02998).
(3) Carbamoyl phosphate <=> L-Citrulline. Carbamoyl phosphate + L-Ornithine <=> Orthophosphate + L-Citrulline (R01398, EC 2.1.3.3). Catalysed by ornithine carbamoyltransferase: argF (REMIM1_CH00528).
(4) L-Citrulline <=> N-(L-Arginino)succinate. ATP + L-Citrulline + L-Aspartate <=> AMP + Diphosphate + N-(L-Arginino)succinate (R01954, EC 6.3.4.5). Catalysed by argininosuccinate synthase: argG-1 (REMIM1_CH02621), argG-2 (REMIM1_CH04017).
(5) N-(L-Arginino)succinate <=> L-Arginine. N-(L-Arginino)succinate <=> Fumarate + L-Arginine (R01086, EC 4.3.2.1). Catalysed by argininosuccinate lyase: argH (REMIM1_CH03880).
(6) L-Arginine <=> CO2 + Ammonia. Reaction R13308. No gene is listed for this step.

## C10-C20 isoprenoid biosynthesis, bacteria (module M00364, partly present)
(1) Dimethylallyl diphosphate + Isopentenyl diphosphate <=> Geranyl diphosphate. Dimethylallyl diphosphate + Isopentenyl diphosphate <=> Diphosphate + Geranyl diphosphate (R01658, EC 2.5.1.1). Catalysed by farnesyl diphosphate synthase: REMIM1_CH04108, REMIM1_PE00079.
(2) Geranyl diphosphate + Isopentenyl diphosphate <=> trans,trans-Farnesyl diphosphate. Geranyl diphosphate + Isopentenyl diphosphate <=> Diphosphate + trans,trans-Farnesyl diphosphate (R02003, EC 2.5.1.10). Catalysed by farnesyl diphosphate synthase: REMIM1_CH04108, REMIM1_PE00079.
(3) trans,trans-Farnesyl diphosphate + Isopentenyl diphosphate <=> Geranylgeranyl diphosphate. Reaction R02061. No gene is listed for this step.

## Aerobactin biosynthesis, lysine => aerobactin (module M00918, partly present)
(1) L-Lysine <=> N6-Hydroxy-L-lysine. L-Lysine + Oxygen + NADPH + H+ <=> N6-Hydroxy-L-lysine + NADP+ + H2O (R00448, EC 1.14.13.59). Catalysed by lysine N6-hydroxylase: iucD (REMIM1_PF00420).
(2) N6-Hydroxy-L-lysine <=> N6-Acetyl-N6-hydroxy-L-lysine. Acetyl-CoA + N6-Hydroxy-L-lysine <=> CoA + N6-Acetyl-N6-hydroxy-L-lysine (R03168, EC 2.3.1.102). Catalysed by acetyl CoA:N6-hydroxylysine acetyl transferase: iucB (REMIM1_PF00417).
(3) N6-Acetyl-N6-hydroxy-L-lysine + Citrate <=> N2-Citryl-N6-acetyl-N6-hydroxy-L-lysine. Reaction R10090. No gene is listed for this step.
(4) N2-Citryl-N6-acetyl-N6-hydroxy-L-lysine <=> Aerobactin. Reaction R10091. No gene is listed for this step.

## Further reactions
Geranylgeranyl diphosphate <=> Prephytoene diphosphate. 2 Geranylgeranyl diphosphate <=> Diphosphate + Prephytoene diphosphate (R02065, EC 2.5.1.32). Catalysed by 15-cis-phytoene synthase: REMIM1_CH01883.
Prephytoene diphosphate <=> 15-cis-Phytoene. Prephytoene diphosphate <=> Diphosphate + 15-cis-Phytoene (R04218, EC 2.5.1.32). Catalysed by 15-cis-phytoene synthase: REMIM1_CH01883.
Acetyl-CoA <=> Acetoacetyl-CoA. 2 Acetyl-CoA <=> CoA + Acetoacetyl-CoA (R00238, EC 2.3.1.9). Catalysed by acetyl-CoA C-acetyltransferase: fadA (REMIM1_CH00568), phbA-1 (REMIM1_CH04115), REMIM1_PB00069, phbA-2 (REMIM1_PC00128), vraB (REMIM1_PF00015), bktB (REMIM1_PF00886), REMIM1_PF00895.
(5S,6S)-6-Amino-5-hydroxycyclohexa-1,3-diene-1-carboxylate <=> (1R,6S)-6-Amino-5-oxocyclohex-2-ene-1-carboxylate (R09707, EC 5.3.3.17). Catalysed by trans-2,3-dihydro-3-hydroxyanthranilate isomerase: REMIM1_CH02761, REMIM1_CH03569.
2-Phosphoglycolate <=> Glycolate. 2-Phosphoglycolate + H2O <=> Glycolate + Orthophosphate (R01334, EC 3.1.3.18). Catalysed by phosphoglycolate phosphatase: REMIM1_CH00858, REMIM1_CH02244, gph (REMIM1_CH02396).
Glycolate + Oxygen <=> Glyoxylate + Hydrogen peroxide (R00475, EC 1.1.3.15). Catalysed by glycolate dehydrogenase FAD-linked subunit: glcD-1 (REMIM1_CH00817), glcD-2 (REMIM1_PF00839); glycolate dehydrogenase FAD-binding subunit: glcE-1 (REMIM1_CH00818), glcE-2 (REMIM1_PF00838); glycolate dehydrogenase iron-sulfur subunit: glcF-1 (REMIM1_CH00819), glcF-2 (REMIM1_PF00837).
Glyoxylate + L-Glutamate <=> 2-Oxoglutarate + Glycine. Glycine + 2-Oxoglutarate <=> Glyoxylate + L-Glutamate (R00372, EC 2.6.1.44). Catalysed by alanine-glyoxylate transaminase / serine-glyoxylate transaminase / serine-pyruvate transaminase: sgaA (REMIM1_PF00835).
Glycine <=> L-Serine. 5,10-Methylenetetrahydrofolate + Glycine + H2O <=> Tetrahydrofolate + L-Serine (R00945, EC 2.1.2.1). Catalysed by glycine hydroxymethyltransferase: glyA (REMIM1_CH01523).
L-Serine + Glyoxylate <=> Hydroxypyruvate + Glycine (R00588, EC 2.6.1.45). Catalysed by alanine-glyoxylate transaminase / serine-glyoxylate transaminase / serine-pyruvate transaminase: sgaA.
Hydroxypyruvate <=> D-Glycerate. D-Glycerate + NAD+ <=> Hydroxypyruvate + NADH + H+ (R01388, EC 1.1.1.26, 1.1.1.81). Catalysed by glyoxylate reductase: gyaR-1 (REMIM1_CH00144); glyoxylate/hydroxypyruvate reductase: ghrA-1 (REMIM1_CH00187), ghrA-2 (REMIM1_PF00578).
Hydroxypyruvate <=> D-Glycerate. D-Glycerate + NADP+ <=> Hydroxypyruvate + NADPH + H+ (R01392, EC 1.1.1.79, 1.1.1.81). Catalysed by glyoxylate/hydroxypyruvate reductase: ghrA-1, ghrA-2.
Glycine <=> Ammonia. Glycine + Tetrahydrofolate + NAD+ <=> 5,10-Methylenetetrahydrofolate + Ammonia + CO2 + NADH + H+ (R01221, EC 1.4.1.27). Catalysed by glycine cleavage system P protein (glycine dehydrogenase): gcvP (REMIM1_CH02253); dihydrolipoyl dehydrogenase: lpdA-1 (REMIM1_CH01997), REMIM1_CH03974, lpdV (REMIM1_PB00074), lpdA-2 (REMIM1_PF00816); glycine cleavage system T protein (aminomethyltransferase): gcvT (REMIM1_CH02251), REMIM1_PD00428, REMIM1_PD00437; glycine cleavage system H protein: gcvH (REMIM1_CH02252).
Demethylmenaquinol <=> Menaquinol. Demethylmenaquinol + S-Adenosyl-L-methionine <=> Menaquinol + S-Adenosyl-L-homocysteine (R09736, EC 2.1.1.163). Catalysed by demethylmenaquinone methyltransferase / 2-methoxy-6-polyprenyl-1,4-benzoquinol methylase: ubiE.
D-Mannose 6-phosphate <=> D-Mannose 1-phosphate (R01818, EC 5.4.2.8). Catalysed by phosphomannomutase: noeK (REMIM1_CH03301).
D-Mannose 1-phosphate <=> GDP-mannose. GTP + D-Mannose 1-phosphate <=> Diphosphate + GDP-mannose (R00885, EC 2.7.7.13). Catalysed by mannose-1-phosphate guanylyltransferase: REMIM1_CH03302.
L-Galactose <=> L-Galactono-1,4-lactone. L-Galactose + NAD+ <=> L-Galactono-1,4-lactone + NADH + H+ (R07675, EC 1.1.1.122). Catalysed by D-threo-aldose 1-dehydrogenase: REMIM1_CH00506, REMIM1_PF00490.
Glycine <=> 5-Aminolevulinate. Succinyl-CoA + Glycine <=> 5-Aminolevulinate + CoA + CO2 (R00830, EC 2.3.1.37). Catalysed by 5-aminolevulinate synthase: hemA-1 (REMIM1_CH03935), hemA-2 (REMIM1_PE00265), hemA-3 (REMIM1_PF00234).
Anthraniloyl-CoA <=> 2-Methylquinolin-4-ol. Anthraniloyl-CoA + 2 Malonyl-CoA <=> 2-Methylquinolin-4-ol + 3 CO2 + 3 CoA (R12049, EC 2.3.1.-). Catalysed by acyl carrier protein: acpP (REMIM1_CH01457).
Indoleglycerol phosphate <=> Indole. Indoleglycerol phosphate <=> Indole + D-Glyceraldehyde 3-phosphate (R02340, EC 4.2.1.20). Catalysed by tryptophan synthase alpha chain: trpA; tryptophan synthase beta chain: trpB.
L-Methionine <=> S-Adenosyl-L-methionine. Orthophosphate + Diphosphate + S-Adenosyl-L-methionine <=> ATP + L-Methionine + H2O (R00177, EC 2.5.1.6). Catalysed by S-adenosylmethionine synthetase: metK (REMIM1_CH00376).
L-4-Hydroxyphenylglycine + L-Arginine + L-Serine <=> Nocardicin G. 5 ATP + 3 L-4-Hydroxyphenylglycine + L-Arginine + L-Serine + H2O <=> 5 AMP + 5 Diphosphate + Nocardicin G + L-4-Hydroxyphenylglycyl-L-arginine (R10880). Catalysed by MbtH protein: REMIM1_PF00418.
L-Arogenate <=> L-Phenylalanine. L-Arogenate <=> L-Phenylalanine + H2O + CO2 (R00691, EC 4.2.1.51). Catalysed by prephenate dehydratase: REMIM1_CH00138.
3-Dehydroshikimate <=> 3,4-Dihydroxybenzoate. 3-Dehydroshikimate <=> 3,4-Dihydroxybenzoate + H2O (R01627, EC 4.2.1.118). Catalysed by 3-dehydroshikimate dehydratase: REMIM1_PB00220.
L-Glutamate + L-Cysteine => gamma-L-Glutamyl-L-cysteine. ATP + L-Glutamate + L-Cysteine <=> ADP + Orthophosphate + gamma-L-Glutamyl-L-cysteine (R00894, EC 6.3.2.2). Catalysed by glutamate---cysteine ligase: gsh (REMIM1_CH00812).
trans,trans-Farnesyl diphosphate <=> di-trans,poly-cis-Undecaprenyl diphosphate. trans,trans-Farnesyl diphosphate + 8 Isopentenyl diphosphate <=> di-trans,poly-cis-Undecaprenyl diphosphate + 8 Diphosphate (R06447, EC 2.5.1.31). Catalysed by undecaprenyl diphosphate synthase: uppS (REMIM1_CH01975).
trans,trans-Farnesyl diphosphate <=> all-trans-Octaprenyl diphosphate. trans,trans-Farnesyl diphosphate + 5 Isopentenyl diphosphate <=> all-trans-Octaprenyl diphosphate + 5 Diphosphate (R09248, EC 2.5.1.90). Catalysed by octaprenyl-diphosphate synthase: ispB (REMIM1_CH00889).
Acyl-carrier protein + Malonyl-CoA <=> Malonyl-[acyl-carrier protein]. Malonyl-CoA + Acyl-carrier protein <=> CoA + Malonyl-[acyl-carrier protein] (R01626, EC 2.3.1.39). Catalysed by [acyl-carrier-protein] S-malonyltransferase: fabD (REMIM1_CH01455).
Acetyl-CoA <=> Malonyl-CoA. ATP + Acetyl-CoA + HCO3- <=> ADP + Orthophosphate + Malonyl-CoA (R00742, EC 6.4.1.2). Catalysed by acetyl-CoA carboxylase, biotin carboxylase subunit: accC-1 (REMIM1_CH01922), accC-2 (REMIM1_PF00151); acetyl-CoA carboxylase carboxyl transferase subunit alpha: accA (REMIM1_CH03915); acetyl-CoA carboxylase carboxyl transferase subunit beta: accD (REMIM1_CH00023); acetyl-CoA carboxylase biotin carboxyl carrier protein: accB (REMIM1_CH01923), REMIM1_PF00150; acetyl-CoA/propionyl-CoA/long-chain acyl-CoA carboxylase, biotin carboxylase, biotin carboxyl carrier protein: REMIM1_PF00841.
Acetaldehyde <=> Acetate. Acetaldehyde + NAD+ + H2O <=> Acetate + NADH + H+ (R00710, EC 1.2.1.3). Catalysed by aldehyde dehydrogenase (NAD+): REMIM1_PE00458, REMIM1_PE00488, REMIM1_PF00553, REMIM1_PF00575.
Acetate <=> Acetyl-CoA. ATP + Acetate + CoA <=> AMP + Diphosphate + Acetyl-CoA (R00235, EC 6.2.1.1). Catalysed by acetyl-CoA synthetase: REMIM1_CH03856, acsA (REMIM1_CH04230).
cis-beta-D-Glucosyl-2-hydroxycinnamate <=> cis-2-Hydroxycinnamate. cis-beta-D-Glucosyl-2-hydroxycinnamate + H2O <=> cis-2-Hydroxycinnamate + D-Glucose (R04998, EC 3.2.1.21). Catalysed by beta-glucosidase: bglS (REMIM1_PF00403); beta-glucosidase: REMIM1_CH03717.
Acetaldehyde <=> Acetate. Acetaldehyde + NADP+ + H2O <=> Acetate + NADPH + H+ (R00711, EC 1.2.1.-). Catalysed by aldehyde dehydrogenase: REMIM1_CH03802.
Malonyl-CoA <=> Dodecanoyl-[acyl-carrier protein]. Malonyl-CoA + Acetyl-CoA <=> Dodecanoyl-[acyl-carrier protein] (R11671). Catalysed by 3-oxoacyl-[acyl-carrier protein] reductase: REMIM1_CH01078, REMIM1_CH01314, nodG (REMIM1_CH01456), REMIM1_CH03412, REMIM1_CH03952, REMIM1_PC00094, fabG-3 (REMIM1_PC00098), REMIM1_PD00218, REMIM1_PF00960; enoyl-[acyl-carrier protein] reductase I: fabI-1 (REMIM1_CH00113), fabI-2 (REMIM1_CH00954); [acyl-carrier-protein] S-malonyltransferase: fabD.
L-Aspartate <=> Oxaloacetate. L-Aspartate + 2-Oxoglutarate <=> Oxaloacetate + L-Glutamate (R00355, EC 2.6.1.1). Catalysed by aspartate aminotransferase: aatA-1, aatA-2, aatA-3.
Oxaloacetate <=> Phosphoenolpyruvate. ATP + Oxaloacetate <=> ADP + Phosphoenolpyruvate + CO2 (R00341, EC 4.1.1.49). Catalysed by phosphoenolpyruvate carboxykinase (ATP): pckA (REMIM1_CH00037).
Phosphoenolpyruvate + Glycerone <=> Pyruvate + Glycerone phosphate (R01012, EC 2.7.1.121). Catalysed by phosphoenolpyruvate---glycerone phosphotransferase subunit DhaK: dhaK (REMIM1_PF00035).
Pyruvate <=> Phosphoenolpyruvate. ATP + Pyruvate <=> ADP + Phosphoenolpyruvate (R00200, EC 2.7.1.40). Catalysed by pyruvate kinase: REMIM1_CH03613.
Pyruvate <=> Acetyl-CoA. Pyruvate + CoA + NAD+ <=> Acetyl-CoA + CO2 + NADH + H+ (R00209, EC 1.2.1.104). Catalysed by pyruvate dehydrogenase E1 component subunit alpha: pdhA (REMIM1_CH01992); pyruvate dehydrogenase E1 component subunit beta: pdhB-1 (REMIM1_CH01993); dihydrolipoyl dehydrogenase: lpdA-1, REMIM1_CH03974, lpdV, lpdA-2; pyruvate dehydrogenase E2 component (dihydrolipoyllysine-residue acetyltransferase): pdhC-1 (REMIM1_CH01994), pdhC-2 (REMIM1_PF00817), acoC-1 (REMIM1_PF00857), acoC-2 (REMIM1_PF00870).
Sinapyl alcohol <=> Syringyl lignin (R03919, EC 1.11.1.21). Catalysed by catalase-peroxidase: katG (REMIM1_PF00004).
Dopamine <=> 3,4-Dihydroxyphenylacetaldehyde. Dopamine + H2O + Oxygen <=> 3,4-Dihydroxyphenylacetaldehyde + Ammonia + Hydrogen peroxide (R04300, EC 1.4.3.4). Catalysed by monoamine oxidase: REMIM1_PD00425.
L-Tyrosine <=> 3-(4-Hydroxyphenyl)pyruvate. L-Tyrosine + 2-Oxoglutarate <=> 3-(4-Hydroxyphenyl)pyruvate + L-Glutamate (R00734, EC 2.6.1.1, 2.6.1.57, 2.6.1.9). Catalysed by aspartate aminotransferase: aatA-1, aatA-2, aatA-3; histidinol-phosphate aminotransferase: REMIM1_CH01339, hisC-1, hisC-2, hisC-3; aromatic-amino-acid transaminase: REMIM1_PF00646.
Coniferyl alcohol <=> Guaiacyl lignin (R02596, EC 1.11.1.21). Catalysed by catalase-peroxidase: katG.
4-Coumaryl alcohol <=> p-Hydroxyphenyl lignin (R04007, EC 1.11.1.21). Catalysed by catalase-peroxidase: katG.
Isopentenyl diphosphate + Geranyl diphosphate <=> 2-cis,6-trans-Farnesyl diphosphate. Geranyl diphosphate + Isopentenyl diphosphate <=> 2-cis,6-trans-Farnesyl diphosphate + Diphosphate (R08528, EC 2.5.1.68). Catalysed by short-chain Z-isoprenyl diphosphate synthase: REMIM1_PE00482.
Dimethylallyl diphosphate <=> tRNA containing 6-isopentenyladenosine. Dimethylallyl diphosphate + tRNA adenine <=> Diphosphate + tRNA containing 6-isopentenyladenosine (R01122, EC 2.5.1.75). Catalysed by tRNA dimethylallyltransferase: miaA (REMIM1_CH02836).
Dimethylallyl diphosphate <=> 1-Hydroxy-2-methyl-2-butenyl 4-diphosphate. Dimethylallyl diphosphate + 2 Oxidized ferredoxin + H2O <=> 1-Hydroxy-2-methyl-2-butenyl 4-diphosphate + 2 Reduced ferredoxin + 2 H+ (R08210, EC 1.17.7.4). Catalysed by 4-hydroxy-3-methylbut-2-en-1-yl diphosphate reductase: ispH.
Menaquinone <=> Menaquinol. Menaquinone + H+ + NADH <=> Menaquinol + NAD+ (R02964, EC 1.6.5.2). Catalysed by NAD(P)H dehydrogenase (quinone): REMIM1_CH00281, REMIM1_CH02048, REMIM1_PC00177; NAD(P)H dehydrogenase (quinone): REMIM1_CH01055, REMIM1_CH02810, REMIM1_PF00175, REMIM1_PF00882.
Phylloquinol <=> Phylloquinone. Phylloquinone + NADH + H+ <=> Phylloquinol + NAD+ (R03816, EC 1.6.5.2). Catalysed by NAD(P)H dehydrogenase (quinone): REMIM1_CH00281, REMIM1_CH02048, REMIM1_PC00177; NAD(P)H dehydrogenase (quinone): REMIM1_CH01055, REMIM1_CH02810, REMIM1_PF00175, REMIM1_PF00882.
Diacetyl <=> (S)-Acetoin. Diacetyl + NADH + H+ <=> (S)-Acetoin + NAD+ (R09078, EC 1.1.1.304). Catalysed by meso-butanediol dehydrogenase / (S,S)-butanediol dehydrogenase / diacetyl reductase: REMIM1_CH02418.
2-Oxoglutarate <=> Succinyl-CoA. 2-Oxoglutarate + CoA + NAD+ <=> Succinyl-CoA + CO2 + NADH + H+ (R08549, EC 1.2.1.105). Catalysed by 2-oxoglutarate dehydrogenase E1 component: sucA (REMIM1_CH03981); dihydrolipoyl dehydrogenase: lpdA-1, REMIM1_CH03974, lpdV, lpdA-2; 2-oxoglutarate dehydrogenase E2 component (dihydrolipoamide succinyltransferase): sucB (REMIM1_CH03979).
L-Glutamate <=> 2-Oxoglutarate. 2 L-Glutamate + NADP+ <=> L-Glutamine + 2-Oxoglutarate + NADPH + H+ (R00114, EC 1.4.1.13). Catalysed by glutamate synthase (NADPH) large chain: gltB (REMIM1_CH03637); glutamate synthase (NADPH) small chain: gltD (REMIM1_CH03636).
L-Glutamate <=> L-Glutamyl 5-phosphate. ATP + L-Glutamate <=> ADP + L-Glutamyl 5-phosphate (R00239, EC 2.7.2.11). Catalysed by glutamate 5-kinase: proB (REMIM1_CH04185).
L-Glutamate <=> N-Acetyl-L-glutamate. Acetyl-CoA + L-Glutamate <=> CoA + N-Acetyl-L-glutamate (R00259, EC 2.3.1.1). Catalysed by glutamate N-acetyltransferase / amino-acid N-acetyltransferase: argJ (REMIM1_CH03851).
N-Acetyl-L-glutamate <=> N-Acetyl-L-glutamate 5-phosphate. ATP + N-Acetyl-L-glutamate <=> ADP + N-Acetyl-L-glutamate 5-phosphate (R02649, EC 2.7.2.8). Catalysed by acetylglutamate kinase: argB (REMIM1_CH00437).
L-Glutamate + L-Aspartate 4-semialdehyde <=> 2-Oxoglutarate + L-2,4-Diaminobutanoate (R06977, EC 2.6.1.76). Catalysed by diaminobutyrate-2-oxoglutarate transaminase: ectB (REMIM1_PE00373).
Uroporphyrinogen I <=> Coproporphyrinogen I. Uroporphyrinogen I <=> Coproporphyrinogen I + 4 CO2 (R04972, EC 4.1.1.37). Catalysed by uroporphyrinogen decarboxylase: hemE.
13(1)-Oxo-magnesium-protoporphyrin IX 13-monomethyl ester <=> Divinylprotochlorophyllide. 13(1)-Oxo-magnesium-protoporphyrin IX 13-monomethyl ester + S-Adenosyl-L-methionine <=> Divinylprotochlorophyllide + 5'-Deoxyadenosine + L-Methionine (R06270, EC 1.21.98.3). Catalysed by anaerobic magnesium-protoporphyrin IX monomethyl ester cyclase: bchE (REMIM1_CH00430).
13(1)-Hydroxy-magnesium-protoporphyrin IX 13-monomethyl ester <=> 13(1)-Oxo-magnesium-protoporphyrin IX 13-monomethyl ester. 13(1)-Hydroxy-magnesium-protoporphyrin IX 13-monomethyl ester + S-Adenosyl-L-methionine <=> 13(1)-Oxo-magnesium-protoporphyrin IX 13-monomethyl ester + 5'-Deoxyadenosine + L-Methionine (R06269, EC 1.21.98.3). Catalysed by anaerobic magnesium-protoporphyrin IX monomethyl ester cyclase: bchE.
Magnesium protoporphyrin monomethyl ester <=> 13(1)-Hydroxy-magnesium-protoporphyrin IX 13-monomethyl ester. Magnesium protoporphyrin monomethyl ester + S-Adenosyl-L-methionine + H2O <=> 13(1)-Hydroxy-magnesium-protoporphyrin IX 13-monomethyl ester + 5'-Deoxyadenosine + L-Methionine (R06268, EC 1.21.98.3). Catalysed by anaerobic magnesium-protoporphyrin IX monomethyl ester cyclase: bchE.
Heme <=> Heme O. Heme + H2O + trans,trans-Farnesyl diphosphate <=> Heme O + Diphosphate (R07411, EC 2.5.1.141). Catalysed by heme o synthase: ctaB (REMIM1_CH00969).
Heme O <=> Heme A. Heme O + H2O + 2 Acceptor <=> Heme A + 2 Reduced acceptor (R07412, EC 1.17.99.9). Catalysed by heme a synthase: ctaA (REMIM1_CH01579).
Heme <=> Biliverdin-IX-delta. Heme + 3 Reduced acceptor + 3 Oxygen <=> Biliverdin-IX-delta + CO + Fe2+ + 3 Acceptor + 3 H2O (R11816, EC 1.14.99.58). Catalysed by heme oxygenase (biliverdin-IX-beta and delta-forming): REMIM1_CH03136.
3-Phospho-D-glycerate <=> 3-Phospho-D-glyceroyl phosphate. ATP + 3-Phospho-D-glycerate <=> ADP + 3-Phospho-D-glyceroyl phosphate (R01512, EC 2.7.2.3). Catalysed by phosphoglycerate kinase: pgk (REMIM1_CH03567).
3-Phospho-D-glycerate <=> 3-Phosphonooxypyruvate. 3-Phospho-D-glycerate + NAD+ <=> 3-Phosphonooxypyruvate + NADH + H+ (R01513, EC 1.1.1.95). Catalysed by D-3-phosphoglycerate dehydrogenase / 2-oxoglutarate reductase: serA (REMIM1_CH03519), REMIM1_PF00530, REMIM1_PF00924.
L-Serine <=> Pyruvate. L-Serine <=> Pyruvate + Ammonia (R00220, EC 4.3.1.17, 4.3.1.19). Catalysed by L-serine dehydratase: sdaA (REMIM1_CH02223); threonine dehydratase: ilvA (REMIM1_CH01803), tdcB (REMIM1_CH02032), REMIM1_CH03608, eutB-1 (REMIM1_PC00119), eutB-2 (REMIM1_PC00146), eutB-3 (REMIM1_PF00734); L-serine/L-threonine ammonia-lyase: REMIM1_CH04209.
L-Serine <=> O-Phospho-L-serine. O-Phospho-L-serine + H2O <=> L-Serine + Orthophosphate (R00582, EC 3.1.3.3). Catalysed by phosphoserine phosphatase: REMIM1_CH02837.
O-Phospho-L-serine <=> 3-Phosphonooxypyruvate. O-Phospho-L-serine + 2-Oxoglutarate <=> 3-Phosphonooxypyruvate + L-Glutamate (R04173, EC 2.6.1.52). Catalysed by phosphoserine aminotransferase: serC (REMIM1_CH03520).
L-Cystathionine <=> L-Homocysteine. L-Cystathionine + H2O <=> L-Homocysteine + Ammonia + Pyruvate (R01286, EC 4.4.1.13). Catalysed by cysteine-S-conjugate beta-lyase: metC (REMIM1_CH01955); cysteine-S-conjugate beta-lyase: REMIM1_PE00500.
L-Homocysteine <=> L-Methionine. 5-Methyltetrahydrofolate + L-Homocysteine <=> Tetrahydrofolate + L-Methionine (R00946, EC 2.1.1.13). Catalysed by 5-methyltetrahydrofolate--homocysteine methyltransferase: metH (REMIM1_CH02952).
2-(2'-Methylthio)ethylmalic acid <=> 3-(2'-Methylthio)ethylmalic acid (R08620, EC 4.2.1.170). Catalysed by 3-isopropylmalate/(R)-2-methylmalate dehydratase large subunit: leuC.
2-Oxo-5-methylthiopentanoic acid <=> Homomethionine. 2-Oxo-5-methylthiopentanoic acid + L-Amino acid <=> Homomethionine + 2-Oxo acid (R08622, EC 2.6.1.-). Catalysed by branched-chain amino acid aminotransferase: REMIM1_CH01197, ilvE.
D-Glycerate <=> 2-Phospho-D-glycerate. D-Glycerate + ATP <=> 2-Phospho-D-glycerate + ADP (R08572, EC 2.7.1.165). Catalysed by glycerate 2-kinase: ttuD (REMIM1_CH01839).
2-Phospho-D-glycerate <=> Phosphoenolpyruvate. 2-Phospho-D-glycerate <=> Phosphoenolpyruvate + H2O (R00658, EC 4.2.1.11). Catalysed by enolase 1/2/3: eno (REMIM1_CH01990).
2-Phospho-D-glycerate <=> 3-Phospho-D-glycerate (R01518, EC 5.4.2.11). Catalysed by 2,3-bisphosphoglycerate-dependent phosphoglycerate mutase: gpmA (REMIM1_CH00177), REMIM1_CH02365.
Ammonia <=> L-Glutamine. L-Glutamine + H2O <=> L-Glutamate + Ammonia (R00256, EC 3.5.1.2, 6.3.5.5). Catalysed by glutaminase: glsA (REMIM1_CH02321); carbamoyl-phosphate synthase large subunit: carB; carbamoyl-phosphate synthase small subunit: carA; phosphoribosylformylglycinamidine synthase subunit PurQ / glutaminase: purQ (REMIM1_CH02291).
L-Proline <=> (S)-1-Pyrroline-5-carboxylate. L-Proline + NAD+ <=> (S)-1-Pyrroline-5-carboxylate + NADH + H+ (R01248, EC 1.5.1.2). Catalysed by pyrroline-5-carboxylate reductase: proC (REMIM1_CH03060), REMIM1_PC00071, REMIM1_PE00404, REMIM1_PF00447.
L-Proline <=> (S)-1-Pyrroline-5-carboxylate. L-Proline + NADP+ <=> (S)-1-Pyrroline-5-carboxylate + NADPH + H+ (R01251, EC 1.5.1.2). Catalysed by pyrroline-5-carboxylate reductase: proC, REMIM1_PC00071, REMIM1_PE00404, REMIM1_PF00447.
L-Proline <=> (S)-1-Pyrroline-5-carboxylate. L-Proline + Quinone <=> (S)-1-Pyrroline-5-carboxylate + Hydroquinone (R01253, EC 1.5.5.2). Catalysed by RHH-type transcriptional regulator, proline utilization regulon repressor / proline dehydrogenase / delta 1-pyrroline-5-carboxylate dehydrogenase: putA (REMIM1_PF00525).
ATP + Glycerol <=> ADP + sn-Glycerol 3-phosphate (R00847, EC 2.7.1.30). Catalysed by glycerol kinase: glpK-1 (REMIM1_CH02411), glpK-2 (REMIM1_CH03172), glpK-3 (REMIM1_PA00029).
ATP + Glycerone <=> ADP + Glycerone phosphate (R01011, EC 2.7.1.29). Catalysed by triose/dihydroxyacetone kinase / FAD-AMP lyase (cyclizing): REMIM1_CH03029.
Links D-Glyceraldehyde and D-Glycerate. D-Glyceraldehyde + NAD+ + H2O <=> D-Glycerate + NADH + H+ (R01752, EC 1.2.1.3). Catalysed by aldehyde dehydrogenase (NAD+): REMIM1_PE00458, REMIM1_PE00488, REMIM1_PF00553, REMIM1_PF00575.
CDP-diacylglycerol <=> Phosphatidylserine. CDP-diacylglycerol + L-Serine <=> CMP + Phosphatidylserine (R01800, EC 2.7.8.8). Catalysed by CDP-diacylglycerol---serine O-phosphatidyltransferase: pssA (REMIM1_CH01421).
Phosphatidylserine <=> Phosphatidylethanolamine. Phosphatidylserine <=> Phosphatidylethanolamine + CO2 (R02055, EC 4.1.1.65). Catalysed by phosphatidylserine decarboxylase: psd (REMIM1_CH01422).
Phosphatidylethanolamine <=> Phosphatidate. Phosphatidylethanolamine + H2O <=> Ethanolamine + Phosphatidate (R02051, EC 3.1.4.4). Catalysed by phospholipase D1/2: REMIM1_PF00678.
Phosphatidate <=> CDP-diacylglycerol. CTP + Phosphatidate <=> Diphosphate + CDP-diacylglycerol (R01799, EC 2.7.7.41). Catalysed by phosphatidate cytidylyltransferase: cdsA (REMIM1_CH01976), REMIM1_PA00110.
CDP-diacylglycerol <=> Phosphatidylcholine. CDP-diacylglycerol + Choline <=> CMP + Phosphatidylcholine (R05794, EC 2.7.8.24). Catalysed by phosphatidylcholine synthase: pcs (REMIM1_CH02087).
Phosphatidylcholine <=> Phosphatidate. Phosphatidylcholine + H2O <=> Phosphatidate + Choline (R01310, EC 3.1.4.4). Catalysed by phospholipase D1/2: REMIM1_PF00678.
Phosphatidate <=> 1-Acyl-sn-glycerol 3-phosphate. Phosphatidate + CoA <=> 1-Acyl-sn-glycerol 3-phosphate + Acyl-CoA (R02241, EC 2.3.1.51). Catalysed by 1-acyl-sn-glycerol-3-phosphate acyltransferase: REMIM1_CH03890.
1,2-Diacyl-sn-glycerol <=> Phosphatidate. ATP + 1,2-Diacyl-sn-glycerol <=> ADP + Phosphatidate (R02240, EC 2.7.1.107). Catalysed by diacylglycerol kinase (ATP): dgkA (REMIM1_CH02461).
Phosphatidylcholine <=> (9Z,12Z,15Z)-Octadecatrienoic acid. Phosphatidylcholine + H2O <=> 2-Acyl-sn-glycero-3-phosphocholine + (9Z,12Z,15Z)-Octadecatrienoic acid (R07860, EC 3.1.1.32). Catalysed by cGAMP-activated phospholipase: REMIM1_PE00577.
Phosphatidylethanolamine <=> Phosphatidyl-N-methylethanolamine. S-Adenosyl-L-methionine + Phosphatidylethanolamine <=> S-Adenosyl-L-homocysteine + Phosphatidyl-N-methylethanolamine (R02056, EC 2.1.1.17). Catalysed by phosphatidylethanolamine/phosphatidyl-N-methylethanolamine N-methyltransferase: REMIM1_CH00320, REMIM1_CH01208, REMIM1_PC00202, REMIM1_PE00114.
Phosphatidyl-N-methylethanolamine <=> Phosphatidyl-N-dimethylethanolamine. S-Adenosyl-L-methionine + Phosphatidyl-N-methylethanolamine <=> S-Adenosyl-L-homocysteine + Phosphatidyl-N-dimethylethanolamine (R03424, EC 2.1.1.71). Catalysed by phosphatidylethanolamine/phosphatidyl-N-methylethanolamine N-methyltransferase: REMIM1_CH00320, REMIM1_CH01208, REMIM1_PC00202, REMIM1_PE00114.
Phosphatidyl-N-dimethylethanolamine <=> Phosphatidylcholine. S-Adenosyl-L-methionine + Phosphatidyl-N-dimethylethanolamine <=> S-Adenosyl-L-homocysteine + Phosphatidylcholine (R01320, EC 2.1.1.71). Catalysed by phosphatidylethanolamine/phosphatidyl-N-methylethanolamine N-methyltransferase: REMIM1_CH00320, REMIM1_CH01208, REMIM1_PC00202, REMIM1_PE00114.
ADP <=> ATP. ATP + NDP <=> ADP + Nucleoside triphosphate (R00331, EC 2.7.4.6). Catalysed by nucleoside-diphosphate kinase: ndk (REMIM1_CH01485).
L-Ornithine <=> L-Glutamate 5-semialdehyde. L-Ornithine + 2-Oxoglutarate <=> L-Glutamate 5-semialdehyde + L-Glutamate (R00667, EC 2.6.1.13). Catalysed by ornithine--oxo-acid transaminase: rocD (REMIM1_CH03941).
L-Glutamate 5-semialdehyde <=> L-Glutamyl 5-phosphate. L-Glutamate 5-semialdehyde + Orthophosphate + NADP+ <=> L-Glutamyl 5-phosphate + NADPH + H+ (R03313, EC 1.2.1.41). Catalysed by glutamate-5-semialdehyde dehydrogenase: proA (REMIM1_CH04186).
